One subsystem of Latilactobacillus_curvatus_ELA214060_testmultiplegenomes (TheMEMOLab/SalmonMicrobialGenomeAtlas_SMGA), a genome-scale metabolic model of Latilactobacillus curvatus: 5 reactions and 6 genes.

- Choline + Nicotinamide adenine dinucleotide => betaine aldehyde + proton + Nicotinamide adenine dinucleotide - reduced in the cytosol. choline dehydrogenase (EC 1.1.1, 1.1.1.1), encoded by Latilactobacillus_curvatus_ELA214060__testmultiplegenomes.RAST.CDS.1707 or Latilactobacillus_curvatus_ELA214060__testmultiplegenomes.RAST.CDS.138.
- S-Aminomethyldihydrolipoylprotein + 5,6,7,8-Tetrahydrofolate => Dihydrolipolprotein + 5,10-Methylenetetrahydrofolate + Ammonium in the cytosol. glycine cleavage complex (EC 2.1.2.10), encoded by Latilactobacillus_curvatus_ELA214060__testmultiplegenomes.RAST.CDS.829.
- L-serine + 5,6,7,8-Tetrahydrofolate <=> Glycine + Water + 5,10-Methylenetetrahydrofolate in the cytosol. Glycine Hydroxymethyltransferase, Reversible (EC 2.1.2.1), encoded by Latilactobacillus_curvatus_ELA214060__testmultiplegenomes.RAST.CDS.846.
- 3-Phospho-D-glycerate + Nicotinamide adenine dinucleotide <=> 3-phosphonatooxypyruvate(3-) + proton + Nicotinamide adenine dinucleotide - reduced in the cytosol. 3-Phospho-D-glycerateNAD+ 2-oxidoreductase, encoded by Latilactobacillus_curvatus_ELA214060__testmultiplegenomes.RAST.CDS.1337.
- L-threonine => 2-Oxobutanoate + Ammonium in the cytosol. L-Threonine Deaminase (EC 4.3.1.19), encoded by Latilactobacillus_curvatus_ELA214060__testmultiplegenomes.RAST.CDS.1761.

Genes: Latilactobacillus_curvatus_ELA214060__testmultiplegenomes.RAST.CDS.1707, Latilactobacillus_curvatus_ELA214060__testmultiplegenomes.RAST.CDS.138, Latilactobacillus_curvatus_ELA214060__testmultiplegenomes.RAST.CDS.829, Latilactobacillus_curvatus_ELA214060__testmultiplegenomes.RAST.CDS.846, Latilactobacillus_curvatus_ELA214060__testmultiplegenomes.RAST.CDS.1337, Latilactobacillus_curvatus_ELA214060__testmultiplegenomes.RAST.CDS.1761

Subsystem: Glycine, serine, alanine, and threonine metabolism